84023.0 (lanl/friendlyNets): Reactions with no subsystem (part 1 of 2)
Organism: Clostridium autoethanogenum
210 reactions and 217 genes.

1. (S,S)-Butane-2,3-diol:NAD+ oxidoreductase (rxn02632_c0)
   NAD + (S,S)-2,3-Butanediol <=> NADH + (S)-Acetoin + H+  (cytosol)
   Genes: WP_013239232.1 or WP_013238970.1

2. DNA replication (rxn13783_c0)
   => DNA replication  (cytosol)
   Genes: (WP_013237965.1 and WP_013236715.1 and (WP_029169898.1 or WP_013237680.1 or WP_013240841.1) and WP_013237006.1 and WP_013237795.1 and WP_174377515.1 and WP_013240739.1 and WP_013237920.1 and WP_023162895.1 and WP_013236721.1 and WP_013237794.1 and WP_013236716.1 and WP_023163116.1 and WP_013236831.1 and WP_013236787.1) or WP_013237486.1 or WP_023162099.1

3. biomass (bio1)
   0.00309563 glycerol teichoic acid (n=45), linked, unsubstituted + 0.0251172 Phosphatidylglycerol dioctadecanoyl + 0.00719528 Sulfate + 0.00719528 Heme + 0.0251172 Stearoylcardiolipin (B. subtilis) + 0.00309563 glycerol teichoic acid (n=45), linked, D-ala substituted + 0.00309563 tcam + 0.00719528 Ca2+ + 0.00309563 Stearoyllipoteichoic acid (n=24), linked, D-alanine substituted + 0.00309563 glycerol teichoic acid (n=45), linked, glucose substituted + 0.0116907 dGTP + 0.00719528 S-Adenosyl-L-methionine + 0.409331 Glycine + 0.176189 L-Phenylalanine + RNA transcription + Protein biosynthesis + 0.00719528 Siroheme + 0.161028 L-Proline + 0.00719528 Calomide + 0.00719528 Mn2+ + 0.00719528 Tetrahydrofolate + 0.00719528 FAD + 0.0544956 L-Tryptophan + 0.0151845 TTP + 0.0424026 GTP + 0.11104 L-Tyrosine + 0.186842 L-Threonine + 0.00309563 Stearoyllipoteichoic acid (n=24), linked, unsubstituted + 0.267561 L-Alanine + 0.0261242 CTP + 0.00309563 Stearoyllipoteichoic acid (n=24), linked, glucose substituted + 0.261005 L-Glutamine + 0.0251172 phosphatidylethanolamine dioctadecanoyl + 41.2914 ATP + 0.00719528 NADP + 0.056954 L-Cysteine + 0.00719528 Fe2+ + 0.00719528 BIOT + 0.193398 L-Arginine + 0.00719528 Putrescine + 0.34746 L-Leucine + 0.00719528 UDP-N-acetylglucosamine + 0.00719528 CoA + 0.00719528 ACP + 0.00719528 Spermidine + 0.00309563 Stearoyllipoteichoic acid (n=24), linked, N-acetyl-D-glucosamine + 0.148326 L-Aspartate + 0.00719528 TPP + 0.00719528 Mg + 0.00309563 Bactoprenyl diphosphate + 0.00719528 NAD + DNA replication + 0.261005 L-Glutamate + 0.00309563 Peptidoglycan polymer (n subunits) + 0.0151845 dATP + 0.00719528 FMN + 0.00719528 K+ + 0.216753 L-Serine + 0.00719528 GSH + 0.00719528 Zn2+ + 0.00719528 Menaquinone 8 + 0.307716 L-Valine + 0.148326 L-Asparagine + 41.257 H+ + 0.0819482 L-Histidine + 0.113498 L-Methionine + 0.00719528 Cl- + 0.0116907 dCTP + 0.00719528 Riboflavin + 0.270429 L-Isoleucine + 0.0282247 UTP + 0.00719528 5-Methyltetrahydrofolate + 0.00719528 fe3 + 0.323695 L-Lysine + 0.00719528 10-Formyltetrahydrofolate + 0.00719528 Ubiquinone-8 + 0.00719528 Co2+ + 0.00719528 Cu2+ + 0.00719528 Pyridoxal phosphate + 0.00719528 2-Demethylmenaquinone 8 => Biomass + 0.00719528 Cobinamide + 41.2498 Phosphate + 0.00719528 apo-ACP + 0.00719528 Dimethylbenzimidazole + 41.257 ADP + 0.0123825 Peptidoglycan polymer (n-1 subunits) + 45.354 H2O + 0.184897 PPi  (cytosol)

4. Peptidoglycan subunit synthesis (rxn10199_c0)
   Peptidoglycan polymer (n-1 subunits) + Undecaprenyl-diphospho-N-acetylmuramoyl--N-acetylglucosamine-L-ala-D-glu-meso-2-6-diaminopimeloyl-D-ala-D-ala <=> Peptidoglycan polymer (n subunits) + Bactoprenyl diphosphate  (cytosol)
   Genes: WP_023163335.1 or WP_013240022.1 or WP_023163334.1

5. O16 antigen polymerase (periplasm) (rxn09023_c0)
   (O16 antigen)x2 undecaprenyl diphosphate + O16 antigen undecaprenyl diphosphate <=> Bactoprenyl diphosphate + (O16 antigen)x3 undecaprenyl diphosphate  (cytosol)
   Genes: WP_013240042.1

6. O16 antigen polymerase (periplasm) (rxn09022_c0)
   2 O16 antigen undecaprenyl diphosphate <=> Bactoprenyl diphosphate + (O16 antigen)x2 undecaprenyl diphosphate  (cytosol)
   Genes: WP_013240042.1

7. Teichoic acid (glucose substituted) export (rxn10195_c0), EC 3.6.3.40
   Prenol-45n teichoic acid-glucose substituted + Peptidoglycan polymer (n-1 subunits) => H+ + Undecaprenylphosphate + glycerol teichoic acid (n=45), linked, glucose substituted  (cytosol)

8. Teichoic acid (unsubstituted) export (rxn10194_c0), EC 3.6.3.40
   Prenol-45n teichoic acid + Peptidoglycan polymer (n-1 subunits) => H+ + Undecaprenylphosphate + glycerol teichoic acid (n=45), linked, unsubstituted  (cytosol)

9. Teichoic acid (D-alanine substituted) export (rxn10196_c0), EC 3.6.3.40
   Prenol-45n teichoic acid-alanine substituted + Peptidoglycan polymer (n-1 subunits) => H+ + Undecaprenylphosphate + glycerol teichoic acid (n=45), linked, D-ala substituted  (cytosol)

10. aminopeptidase (rxn12637_c0), EC 3.4.13.18
   gly-asp-L + H2O <=> Glycine + L-Aspartate  (cytosol)
   Genes: WP_013240202.1 or WP_013239602.1 or WP_013237765.1 or WP_013239315.1 or WP_013239315.1

11. Gly-Phe aminopeptidase (rxn12846_c0), EC 3.4.11.2
   Gly-Phe + H2O <=> L-Phenylalanine + Glycine  (cytosol)
   Genes: WP_013240202.1 or WP_013239602.1 or WP_013237765.1 or WP_013239315.1 or WP_013239315.1

12. aminopeptidase (rxn12641_c0), EC 3.4.13.18
   L-alanylglycine + H2O <=> L-Alanine + Glycine  (cytosol)
   Genes: WP_013240202.1 or WP_013239602.1 or WP_013237765.1 or WP_013239315.1 or WP_013239315.1

13. Gly-Try aminopeptidase (rxn12847_c0), EC 3.4.11.2
   Gly-Tyr + H2O <=> L-Tyrosine + Glycine  (cytosol)
   Genes: WP_013240202.1 or WP_013239602.1 or WP_013237765.1 or WP_013239315.1 or WP_013239315.1

14. aminopeptidase (rxn12646_c0), EC 3.4.13.18
   Gly-Gln + H2O <=> Glycine + L-Glutamine  (cytosol)
   Genes: WP_013240202.1 or WP_013239602.1 or WP_013237765.1 or WP_013239315.1 or WP_013239315.1

15. Gly-Cys aminopeptidase (rxn12844_c0), EC 3.4.11.2
   Gly-Cys + H2O <=> Glycine + L-Cysteine  (cytosol)
   Genes: WP_013240202.1 or WP_013239602.1 or WP_013237765.1 or WP_013239315.1 or WP_013239315.1

16. methionyl aminopeptidase (rxn12634_c0)
   gly-glu-L + H2O <=> L-Glutamate + Glycine  (cytosol)
   Genes: WP_013240202.1 or WP_013239602.1 or WP_013237765.1 or WP_013239315.1 or WP_013239315.1

17. 10-Formyltetrahydrofolate:L-glutamate ligase (ADP-forming) (rxn01210_c0), EC 6.3.2.12, 6.3.2.17
   10-Formyltetrahydrofolate + ATP + L-Glutamate => 10-Formyl-THF-L-glutamate + ADP + Phosphate + H+  (cytosol)
   Genes: WP_023162211.1 and WP_023162211.1

18. methionyl aminopeptidase (rxn12640_c0)
   ala-L-glu-L + H2O <=> L-Glutamate + L-Alanine  (cytosol)
   Genes: WP_013240202.1 or WP_013239602.1 or WP_013237765.1 or WP_013239315.1 or WP_013239315.1

19. gamma-glutamyltranspeptidase family protein (rxn02792_c0), EC 2.3.2.2
   L-Glutamate + H+ + L-3-Cyanoalanine => gamma-Glutamyl-3-aminopropiononitrile + H2O + CO2  (cytosol)
   Genes: WP_013238557.1

20. methionyl aminopeptidase (rxn12644_c0)
   ala-L-Thr-L + H2O <=> L-Threonine + L-Alanine  (cytosol)
   Genes: WP_013240202.1 or WP_013239602.1 or WP_013237765.1 or WP_013239315.1 or WP_013239315.1

21. aminopeptidase (rxn12639_c0), EC 3.4.13.18
   Ala-Gln + H2O <=> L-Alanine + L-Glutamine  (cytosol)
   Genes: WP_013240202.1 or WP_013239602.1 or WP_013237765.1 or WP_013239315.1 or WP_013239315.1

22. aminopeptidase (rxn12633_c0), EC 3.4.13.18
   ala-L-asp-L + H2O <=> L-Alanine + L-Aspartate  (cytosol)
   Genes: WP_013240202.1 or WP_013239602.1 or WP_013237765.1 or WP_013239315.1 or WP_013239315.1

23. aminopeptidase (rxn12642_c0), EC 3.4.13.18
   Ala-His + H2O <=> L-Alanine + L-Histidine  (cytosol)
   Genes: WP_013240202.1 or WP_013239602.1 or WP_013237765.1 or WP_013239315.1 or WP_013239315.1

24. methionyl aminopeptidase (rxn12636_c0)
   met-L-ala-L + H2O + H+ <=> L-Alanine + L-Methionine  (cytosol)
   Genes: WP_013240202.1 or WP_013239602.1 or WP_013237765.1 or WP_013239315.1 or WP_013239315.1

25. aminopeptidase (rxn12635_c0), EC 3.4.13.18
   Gly-Met + H2O <=> Glycine + L-Methionine  (cytosol)
   Genes: WP_013240202.1 or WP_013239602.1 or WP_013237765.1 or WP_013239315.1 or WP_013239315.1

26. Gly-Leu aminopeptidase (rxn12845_c0), EC 3.4.11.2
   Gly-Leu + H2O <=> Glycine + L-Leucine  (cytosol)
   Genes: WP_013240202.1 or WP_013239602.1 or WP_013237765.1 or WP_013239315.1 or WP_013239315.1

27. methionyl aminopeptidase (rxn12645_c0)
   gly-asn-L + H2O <=> Glycine + L-Asparagine  (cytosol)
   Genes: WP_013240202.1 or WP_013239602.1 or WP_013237765.1 or WP_013239315.1 or WP_013239315.1

28. 1-tetradecanoyl-sn-glycerol 3-phosphate O-acyltransferase (n-C14:0) (rxn08084_c0), EC 2.3.1.51
   Myristoyl-ACP + 1-tetradecanoyl-sn-glycerol 3-phosphate + H+ => ACP + 1,2-ditetradecanoyl-sn-glycerol 3-phosphate  (cytosol)
   Genes: WP_013237330.1 or WP_013240525.1

29. stearyl-ACP:[acyl-carrier-protein] transferase (rxn05459_c0), EC 2.3.1.3
   Octodecanoyl-ACP + CoA + H+ <=> strcoa + ACP  (cytosol)
   Genes: WP_013240798.1

30. acyl-[acyl-carrier-protein] synthetase  (n-C16:1) (rxn08017_c0), EC 6.2.1.20
   hexadecenoate + ATP + ACP => Hexadecenoyl-ACP + PPi + AMP + 2 H+  (cytosol)
   Genes: WP_013237947.1

31. laurate-[acyl-carrier-protein] ligase (rxn08020_c0), EC 6.2.1.20
   ATP + ddca + ACP => PPi + AMP + H+ + Dodecanoyl-ACP  (cytosol)
   Genes: WP_013237947.1

32. glycerol-3-phosphate acyltransferase (C12:0) (rxn08546_c0), EC 2.3.1.15
   Glycerol-3-phosphate + Dodecanoyl-ACP => 1-dodecanoyl-sn-glycerol 3-phosphate + ACP  (cytosol)
   Genes: WP_013237947.1

33. acyl-[acyl-carrier-protein] synthetase  (n-C14:1) (rxn08015_c0), EC 6.2.1.20
   tetradecenoate + ATP + ACP => PPi + AMP + 2 H+ + Tetradecenoyl-ACP  (cytosol)
   Genes: WP_013237947.1

34. glycerol-3-phosphate acyltransferase (C14:1) (rxn08548_c0), EC 2.3.1.15
   Tetradecenoyl-ACP + 2 H+ + Glycerol-3-phosphate => 1-tetradec-7-enoyl-sn-glycerol 3-phosphate + ACP  (cytosol)
   Genes: WP_013237947.1

35. CDP-diacylglycerol synthetase (n-C14:0) (rxn08307_c0), EC 2.7.7.41
   CTP + 1,2-ditetradecanoyl-sn-glycerol 3-phosphate => PPi + H+ + CDP-1,2-ditetradecanoylglycerol  (cytosol)
   Genes: WP_013237972.1

36. Phosphatidylserine syntase (n-C14:0) (rxn09206_c0), EC 2.7.8.8
   CDP-1,2-ditetradecanoylglycerol + L-Serine => phosphatidylserine ditetradecanoyl + CMP + 2 H+  (cytosol)
   Genes: WP_013236975.1

37. Phosphatidylserine decarboxylase (n-C14:0) (rxn09198_c0), EC 4.1.1.65
   2 H+ + phosphatidylserine ditetradecanoyl => phosphatidylethanolamine ditetradecanoyl + CO2  (cytosol)
   Genes: WP_013236776.1

38. Phosphatidylglycerol synthase (n-C14:0) (rxn09109_c0), EC 2.7.8.5
   Glycerol-3-phosphate + CDP-1,2-ditetradecanoylglycerol <=> Phosphatidylglycerophosphate ditetradecanoyl + CMP  (cytosol)
   Genes: WP_013237992.1

39. 12-methyl-3-hydroxy-tetra-decanoyl-ACP hydro-lyase (rxn05377_c0), EC 4.2.1.0
   12-methyl-3-hydroxy-tetra-decanoyl-ACP <=> 12-methyl-trans-tetra-dec-2-enoyl-ACP + H2O  (cytosol)
   Genes: WP_013240784.1

40. diacylglycerol kinase (n-C14:1) (rxn08296_c0), EC 2.7.1.107
   1,2-Diacyl-sn-glycerol ditetradec-7-enoyl + ATP => 1,2-ditetradec-7-enoyl-sn-glycerol 3-phosphate + ADP  (cytosol)
   Genes: WP_013237474.1

41. CDP-diacylglycerol synthetase (n-C14:1) (rxn08308_c0), EC 2.7.7.41
   CTP + 1,2-ditetradec-7-enoyl-sn-glycerol 3-phosphate => CDP-1,2-ditetradec-7-enoylglycerol + PPi + H+  (cytosol)
   Genes: WP_013237972.1

42. Phosphatidylglycerol synthase (n-C14:1) (rxn09110_c0), EC 2.7.8.5
   Glycerol-3-phosphate + CDP-1,2-ditetradec-7-enoylglycerol <=> Phosphatidylglycerophosphate ditetradec-7-enoyl + CMP  (cytosol)
   Genes: WP_013237992.1

43. Phosphatidylserine syntase (n-C14:1) (rxn09207_c0), EC 2.7.8.8
   L-Serine + CDP-1,2-ditetradec-7-enoylglycerol => CMP + 2 H+ + phosphatidylserine ditetradec-7-enoyl  (cytosol)
   Genes: WP_013236975.1

44. Phosphatidylserine decarboxylase (n-C14:1) (rxn09199_c0), EC 4.1.1.65
   phosphatidylserine ditetradec-7-enoyl + 2 H+ => phosphatidylethanolamine ditetradec-7-enoyl + CO2  (cytosol)
   Genes: WP_013236776.1

45. anteisoheptadecanoyl-Diacylglycerol kinase (rxn10254_c0), EC 2.7.1.107
   1,2-Dianteisoheptadecanoyl-sn-glycerol + ATP <=> 1,2-dianteisoheptadecanoyl-sn-glycerol 3-phosphate + ADP  (cytosol)
   Genes: WP_013237474.1

46. anteisoheptadecanoyl-phosphatidate cytidylyltransferase (rxn10221_c0), EC 2.7.7.41
   CTP + 1,2-dianteisoheptadecanoyl-sn-glycerol 3-phosphate => PPi + H+ + CDP-1,2-dianteisoheptadecanoylglycerol  (cytosol)
   Genes: WP_013237972.1

47. anteisoheptadecanoyl-CDPdiacylglycerol-serine O-phosphatidyltransferase (rxn10227_c0), EC 2.7.8.8
   CDP-1,2-dianteisoheptadecanoylglycerol + L-Serine => Dianteisoheptadecanoylphosphatidylserine + CMP + 2 H+  (cytosol)
   Genes: WP_013236975.1

48. anteisoheptadecanoyl-phosphatidylserine decarboxylase (rxn10233_c0), EC 4.1.1.65
   2 H+ + Dianteisoheptadecanoylphosphatidylserine => Dianteisoheptadecanoylphosphatidylethanolamine + CO2  (cytosol)
   Genes: WP_013236776.1

49. anteisoheptadecanoyl-CDPdiacylglycerol:sn-glycerol-3-phosphate 3-phosphatidyltransferase (rxn10260_c0), EC 2.7.8.5
   Glycerol-3-phosphate + CDP-1,2-dianteisoheptadecanoylglycerol <=> Dianteisoheptadecanoylphosphatidylglycerophosphate + CMP  (cytosol)
   Genes: WP_013237992.1

50. O3-acetyl-L-serine:thiosulfate 2-amino-2-carboxyethyltransferase (reducing, L-cysteine-forming) (rxn05733_c0), EC 2.5.1.47, 2.5.1.49
   H2S2O3 + O-Acetyl-L-serine + trdrd => Acetate + Sulfite + H+ + L-Cysteine + trdox  (cytosol)
   Genes: WP_013240528.1 or WP_013237492.1

51. citrate oxaloacetate-lyase (forming acetate from the pro-S carboxymethyl group of citrate) (rxn00265_c0), EC 4.1.3.6
   Citrate <=> Acetate + Oxaloacetate  (cytosol)
   Genes: WP_023162638.1 or WP_013240645.1 or WP_023162089.1 or WP_023162636.1 or WP_013240647.1 or WP_023161892.1 or WP_023162637.1 or WP_013240646.1 or WP_013239686.1

52. Glycerophosphodiester phosphodiesterase (Glycerophosphoglycerol) (rxn08669_c0), EC 3.1.4.46
   Glycerophosphoglycerol + H2O => Glycerol + H+ + Glycerol-3-phosphate  (cytosol)
   Genes: WP_029170036.1

53. isopentadecanoyl-CDPdiacylglycerol:sn-glycerol-3-phosphate 3-phosphatidyltransferase (rxn10262_c0), EC 2.7.8.5
   Glycerol-3-phosphate + CDP-1,2-diisopentadecanoylglycerol <=> Diisopentadecanoylphosphatidylglycerophosphate + CMP  (cytosol)
   Genes: WP_013237992.1

54. anteisopentadecanoyl-CDPdiacylglycerol:sn-glycerol-3-phosphate 3-phosphatidyltransferase (rxn10263_c0), EC 2.7.8.5
   Glycerol-3-phosphate + CDP-1,2-dianteisopentadecanoylglycerol <=> Dianteisopentadecanoylphosphatidylglycerophosphate + CMP  (cytosol)
   Genes: WP_013237992.1

55. Phosphatidylglycerol synthase (n-C16:0) (rxn09111_c0), EC 2.7.8.5
   CDP-1,2-dihexadecanoylglycerol + Glycerol-3-phosphate <=> Phosphatidylglycerophosphate dihexadecanoyl + CMP  (cytosol)
   Genes: WP_013237992.1

56. Phosphatidylglycerol synthase (n-C18:1) (rxn09114_c0), EC 2.7.8.5
   CDP-1,2-dioctadec-11-enoylglycerol + Glycerol-3-phosphate <=> Phosphatidylglycerophosphate dioctadec-11-enoyl + CMP  (cytosol)
   Genes: WP_013237992.1

57. isohexadecanoyl-CDPdiacylglycerol:sn-glycerol-3-phosphate 3-phosphatidyltransferase (rxn10264_c0), EC 2.7.8.5
   Glycerol-3-phosphate + CDP-1,2-diisohexadecanoylglycerol <=> Diisohexadecanoylphosphatidylglycerophosphate + CMP  (cytosol)
   Genes: WP_013237992.1

58. Phosphatidylglycerol synthase (n-C18:0) (rxn09113_c0), EC 2.7.8.5
   Glycerol-3-phosphate + CDP-1,2-dioctadecanoylglycerol <=> Phosphatidylglycerophosphate dioctadecanoyl + CMP  (cytosol)
   Genes: WP_013237992.1

59. phosphatidylglycerol phosphate phosphatase (n-C18:0) (rxn09106_c0), EC 3.1.3.27
   H2O + Phosphatidylglycerophosphate dioctadecanoyl => Phosphate + H+ + Phosphatidylglycerol dioctadecanoyl  (cytosol)

60. stearoyl-cardiolipin synthase (rxn10336_c0)
   2 Phosphatidylglycerol dioctadecanoyl => Glycerol + Stearoylcardiolipin (B. subtilis)  (cytosol)

61. Glycerophosphodiester phosphodiesterase (Glycerophosphoserine) (rxn08668_c0), EC 3.1.4.46
   Glycerophosphoserine + H2O <=> L-Serine + H+ + Glycerol-3-phosphate  (cytosol)
   Genes: WP_029170036.1

62. isohexadecanoyl-CDPdiacylglycerol-serine O-phosphatidyltransferase (rxn10231_c0), EC 2.7.8.8
   CDP-1,2-diisohexadecanoylglycerol + L-Serine => Diisohexadecanoylphosphatidylserine + CMP + 2 H+  (cytosol)
   Genes: WP_013236975.1

63. isohexadecanoyl-phosphatidylserine decarboxylase (rxn10237_c0), EC 4.1.1.65
   2 H+ + Diisohexadecanoylphosphatidylserine => Diisohexadecanoylphosphatidylethanolamine + CO2  (cytosol)
   Genes: WP_013236776.1

64. isotetradecanoyl-CDPdiacylglycerol-serine O-phosphatidyltransferase (rxn10228_c0), EC 2.7.8.8
   CDP-1,2-diisotetradecanoylglycerol + L-Serine => Diisotetradecanoylphosphatidylserine + CMP + 2 H+  (cytosol)
   Genes: WP_013236975.1

65. isotetradecanoyl-phosphatidylserine decarboxylase (rxn10234_c0), EC 4.1.1.65
   2 H+ + Diisotetradecanoylphosphatidylserine => Diisotetradecanoylphosphatidylethanolamine + CO2  (cytosol)
   Genes: WP_013236776.1

66. L-Serine hydro-lyase (adding homocysteine) (rxn00953_c0), EC 4.2.1.22
   L-Serine + Homocysteine <=> Cystathionine + H2O  (cytosol)
   Genes: WP_013239085.1

67. Phosphatidylserine syntase (n-C16:1) (rxn09209_c0), EC 2.7.8.8
   CDP-1,2-dihexadec-9-enoylglycerol + L-Serine => phosphatidylserine dihexadec-9-enoyl + CMP + 2 H+  (cytosol)
   Genes: WP_013236975.1

68. Phosphatidylserine decarboxylase (n-C16:1) (rxn09201_c0), EC 4.1.1.65
   2 H+ + phosphatidylserine dihexadec-9-enoyl => phosphatidylethanolamine dihexadec-9enoyl + CO2  (cytosol)
   Genes: WP_013236776.1

69. anteisopentadecanoyl-CDPdiacylglycerol-serine O-phosphatidyltransferase (rxn10230_c0), EC 2.7.8.8
   CDP-1,2-dianteisopentadecanoylglycerol + L-Serine => Dianteisopentadecanoylphosphatidylserine + CMP + 2 H+  (cytosol)
   Genes: WP_013236975.1

70. anteisopentadecanoyl-phosphatidylserine decarboxylase (rxn10236_c0), EC 4.1.1.65
   2 H+ + Dianteisopentadecanoylphosphatidylserine => Dianteisopentadecanoylphosphatidylethanolamine + CO2  (cytosol)
   Genes: WP_013236776.1

71. Phosphatidylserine syntase (n-C18:0) (rxn09210_c0), EC 2.7.8.8
   L-Serine + CDP-1,2-dioctadecanoylglycerol => CMP + 2 H+ + phosphatidylserine dioctadecanoyl  (cytosol)
   Genes: WP_013236975.1

72. Phosphatidylserine decarboxylase (n-C18:0) (rxn09202_c0), EC 4.1.1.65
   phosphatidylserine dioctadecanoyl + 2 H+ => phosphatidylethanolamine dioctadecanoyl + CO2  (cytosol)
   Genes: WP_013236776.1

73. Phosphatidylserine syntase (n-C12:0) (rxn09205_c0), EC 2.7.8.8
   L-Serine + CDP-1,2-didodecanoylglycerol => CMP + 2 H+ + phosphatidylserine didodecanoyl  (cytosol)
   Genes: WP_013236975.1

74. Phosphatidylserine decarboxylase (n-C12:0) (rxn09197_c0), EC 4.1.1.65
   phosphatidylserine didodecanoyl + 2 H+ => phosphatidylethanolamine didodecanoyl + CO2  (cytosol)
   Genes: WP_013236776.1

75. isopentadecanoyl-CDPdiacylglycerol-serine O-phosphatidyltransferase (rxn10229_c0), EC 2.7.8.8
   L-Serine + CDP-1,2-diisopentadecanoylglycerol => CMP + 2 H+ + Diisopentadecanoylphosphatidylserine  (cytosol)
   Genes: WP_013236975.1

76. isopentadecanoyl-phosphatidylserine decarboxylase (rxn10235_c0), EC 4.1.1.65
   Diisopentadecanoylphosphatidylserine + 2 H+ => Diisopentadecanoylphosphatidylethanolamine + CO2  (cytosol)
   Genes: WP_013236776.1

77. isoheptadecanoyl-CDPdiacylglycerol-serine O-phosphatidyltransferase (rxn10226_c0), EC 2.7.8.8
   CDP-1,2-diisoheptadecanoylglycerol + L-Serine => Diisoheptadecanoylphosphatidylserine + CMP + 2 H+  (cytosol)
   Genes: WP_013236975.1

78. isoheptadecanoyl-phosphatidylserine decarboxylase (rxn10232_c0), EC 4.1.1.65
   2 H+ + Diisoheptadecanoylphosphatidylserine => Diisoheptadecanoylphosphatidylethanolamine + CO2  (cytosol)
   Genes: WP_013236776.1

79. Phosphatidylserine syntase (n-C18:1) (rxn09211_c0), EC 2.7.8.8
   L-Serine + CDP-1,2-dioctadec-11-enoylglycerol => phosphatidylserine dioctadec-11-enoyl + CMP + 2 H+  (cytosol)
   Genes: WP_013236975.1

80. Phosphatidylserine decarboxylase (n-C18:1) (rxn09203_c0), EC 4.1.1.65
   2 H+ + phosphatidylserine dioctadec-11-enoyl => phosphatidylethanolamine dioctadec-11-enoyl + CO2  (cytosol)
   Genes: WP_013236776.1

81. Phosphatidylserine syntase (n-C16:0) (rxn09208_c0), EC 2.7.8.8
   L-Serine + CDP-1,2-dihexadecanoylglycerol => CMP + 2 H+ + phosphatidylserine dihexadecanoyl  (cytosol)
   Genes: WP_013236975.1

82. Phosphatidylserine decarboxylase (n-C16:0) (rxn09200_c0), EC 4.1.1.65
   phosphatidylserine dihexadecanoyl + 2 H+ => phosphatidylethanolamine dihexadecanoyl + CO2  (cytosol)
   Genes: WP_013236776.1

83. isoheptadecanoyl-CDPdiacylglycerol:sn-glycerol-3-phosphate 3-phosphatidyltransferase (rxn10259_c0), EC 2.7.8.5
   Glycerol-3-phosphate + CDP-1,2-diisoheptadecanoylglycerol <=> Diisoheptadecanoylphosphatidylglycerophosphate + CMP  (cytosol)
   Genes: WP_013237992.1

84. glycerol-3-phosphate acyltransferase (C16:0) (rxn08549_c0), EC 2.3.1.15
   Palmitoyl-ACP + 2 H+ + Glycerol-3-phosphate => 1-hexadecanoyl-sn-glycerol 3-phosphate + ACP  (cytosol)
   Genes: WP_013237947.1

85. isotetradecanoyl-CDPdiacylglycerol:sn-glycerol-3-phosphate 3-phosphatidyltransferase (rxn10261_c0), EC 2.7.8.5
   Glycerol-3-phosphate + CDP-1,2-diisotetradecanoylglycerol <=> Diisotetradecanoylphosphatidylglycerophosphate + CMP  (cytosol)
   Genes: WP_013237992.1

86. Phosphatidylglycerol synthase (n-C12:0) (rxn09108_c0), EC 2.7.8.5
   Glycerol-3-phosphate + CDP-1,2-didodecanoylglycerol <=> Phosphatidylglycerophosphate didodecanoyl + CMP  (cytosol)
   Genes: WP_013237992.1

87. Phosphatidylglycerol synthase (n-C16:1) (rxn09112_c0), EC 2.7.8.5
   Glycerol-3-phosphate + CDP-1,2-dihexadec-9-enoylglycerol <=> Phosphatidylglycerophosphate dihexadec-9-enoyl + CMP  (cytosol)
   Genes: WP_013237992.1

88. 7-methyl-3-hydroxy-octanoyl-ACP hydro-lyase (rxn05390_c0), EC 4.2.1.0
   7-methyl-3-hydroxy-octanoyl-ACP <=> 7-methyl-trans-oct-2-enoyl-ACP + H2O  (cytosol)
   Genes: WP_013240784.1

89. NAD kinase (dTTP) (rxn10060_c0), EC 2.7.1.23
   TTP + NAD => dTDP + NADP + H+  (cytosol)
   Genes: WP_013237783.1

90. palmitoyl-lipoteichoic acid synthesis (n=24), linked, N-acetylglucosamine substituted (rxn10307_c0), EC 2.7.8.-
   24 UDP-N-acetylglucosamine + Palmitoyllipoteichoic acid (n=24), linked, unsubstituted <=> Palmitoyllipoteichoic acid (n=24), linked, N-acetyl-D-glucosamine + 24 UDP  (cytosol)
   Genes: WP_013236924.1

91. methionyl aminopeptidase (rxn12638_c0)
   gly-pro-L + H2O => Glycine + L-Proline  (cytosol)
   Genes: WP_013240202.1 or WP_013239602.1 or WP_013237765.1 or WP_013239315.1 or WP_013239315.1

92. proline oxidase (rxn13741_c0), EC 1.5.1.2
   L-Proline + Ubiquinone-8 => H+ + 1-Pyrroline-5-carboxylate + Ubiquinol-8  (cytosol)

93. pyruvate ferredoxin oxidoreductase (rxn05938_c0), EC 1.2.7.1
   Reducedferredoxin + CO2 + Acetyl-CoA + H+ <=> Oxidizedferredoxin + CoA + Pyruvate  (cytosol)
   Genes: WP_023162971.1 or WP_023162010.1

94. UTP:pyruvate 2-O-phosphotransferase (rxn00460_c0), EC 2.7.1.40
   UTP + Pyruvate => UDP + Phosphoenolpyruvate + H+  (cytosol)
   Genes: WP_013237008.1

95. CTP:pyruvate 2-O-phosphotransferase (rxn00411_c0), EC 2.7.1.40
   Pyruvate + CTP => Phosphoenolpyruvate + H+ + CDP  (cytosol)
   Genes: WP_013237008.1

96. 2-Acetolactate pyruvate-lyase (carboxylating) (rxn02185_c0), EC 2.2.1.6
   Pyruvate + 2-Hydroxyethyl-ThPP => TPP + ALCTT  (cytosol)

97. (S)-2-Aceto-2-hydroxybutanoate pyruvate-lyase (carboxylating) (rxn03194_c0), EC 2.2.1.6
   2-Oxobutyrate + 2-Hydroxyethyl-ThPP <=> TPP + 2-Aceto-2-hydroxybutanoate  (cytosol)
   Genes: WP_029170101.1 and (WP_023161687.1 or WP_023161820.1)

98. pyruvate carboxylase (rxn11274_c0)
   H2O + ATP + CO2 + Pyruvate => ADP + Phosphate + Oxaloacetate + 2 H+  (cytosol)

99. isopentadecanoyl-Diacylglycerol kinase (rxn10256_c0), EC 2.7.1.107
   1,2-Diisopentadecanoyl-sn-glycerol + ATP <=> 1,2-diisopentadecanoyl-sn-glycerol 3-phosphate + ADP  (cytosol)
   Genes: WP_013237474.1

100. isopentadecanoyl-phosphatidate cytidylyltransferase (rxn10223_c0), EC 2.7.7.41
   CTP + 1,2-diisopentadecanoyl-sn-glycerol 3-phosphate => PPi + H+ + CDP-1,2-diisopentadecanoylglycerol  (cytosol)
   Genes: WP_013237972.1

101. anteisopentadecanoyl-lipoteichoic acid synthesis (n=24), linked, N-acetylglucosamine substituted (rxn10314_c0), EC 2.7.8.-
   Anteisopentadecanoyllipoteichoic acid (n=24), linked, unsubstituted + 24 UDP-N-acetylglucosamine <=> Anteisopentadecanoyllipoteichoic acid (n=24), linked, N-acetyl-D-glucosamine + 24 UDP  (cytosol)
   Genes: WP_013236924.1

102. diacylglycerol kinase (n-C18:1) (rxn08300_c0), EC 2.7.1.107
   1,2-Diacyl-sn-glycerol dioctadec-11-enoyl + ATP <=> 1,2-dioctadec-11-enoyl-sn-glycerol 3-phosphate + ADP  (cytosol)
   Genes: WP_013237474.1

103. CDP-diacylglycerol synthetase (n-C18:1) (rxn08312_c0), EC 2.7.7.41
   CTP + 1,2-dioctadec-11-enoyl-sn-glycerol 3-phosphate => PPi + H+ + CDP-1,2-dioctadec-11-enoylglycerol  (cytosol)
   Genes: WP_013237972.1

104. diacylglycerol kinase (n-C16:0) (rxn08297_c0), EC 2.7.1.107
   1,2-Diacyl-sn-glycerol dihexadecanoyl + ATP => 1,2-dihexadecanoyl-sn-glycerol 3-phosphate + ADP  (cytosol)
   Genes: WP_013237474.1

105. CDP-diacylglycerol synthetase (n-C16:0) (rxn08309_c0), EC 2.7.7.41
   CTP + 1,2-dihexadecanoyl-sn-glycerol 3-phosphate => PPi + H+ + CDP-1,2-dihexadecanoylglycerol  (cytosol)
   Genes: WP_013237972.1

106. guanylate kinase (GMP:dATP) (rxn09562_c0)
   H+ + dATP + GMP <=> GDP + dADP  (cytosol)
   Genes: WP_013237917.1

107. 6-methyl-3-hydroxy-octanoyl-ACP hydro-lyase (rxn05365_c0), EC 4.2.1.0
   6-methyl-3-hydroxy-octanoyl-ACP <=> 6-methyl-trans-oct-2-enoyl-ACP + H2O  (cytosol)
   Genes: WP_013240784.1

108. RNA transcription (rxn13784_c0)
   => RNA transcription  (cytosol)
   Genes: (WP_013240699.1 or WP_013240698.1) and WP_013240859.1 and WP_013237948.1 and WP_029170021.1 and WP_013239599.1 and WP_013240666.1 and (WP_013240699.1 or WP_013240698.1) and WP_023163127.1 and WP_013240191.1